Alcanivorax-pacificus (paromita98/RECONSTRUCTION-OF-GENOME-SCALE-METABOLIC-MODEL): glycine cleavage
Organism: Isoalcanivorax pacificus
10 reactions and 8 genes.

- Pyruvate + NAD + CoA -> CO2 + NADH + Acetyl-CoA in the cytosol. pyruvate:NAD+ 2-oxidoreductase (CoA-acetylating) (EC 1.2.4.1), encoded by NZ_CP004387_1_1059545_1062199 or NZ_CP004387_1_1062589_1063824 or NZ_CP004387_1_1786635_1787879 or NZ_CP004387_1_1787956_1789392.
- NAD + Glycine + Tetrahydrofolate -> CO2 + NH3 + NADH + 5-10-Methylenetetrahydrofolate in the cytosol. glycine synthase (EC 1.8.1.4, 1.6.4.3), encoded by (NZ_CP004387_1_218609_219913 and NZ_CP004387_1_219988_221430) or NZ_CP004387_1_1787956_1789392 or NZ_CP004387_1_217012_218079.
- NAD + Dihydrolipoamide <-> H+ + NADH + Lipoamide in the cytosol. Dihydrolipoamide:NAD+ oxidoreductase (EC 1.8.1.4, 1.6.4.3), encoded by NZ_CP004387_1_1787956_1789392.
- H+ + NAD + CoA + 2-Oxoadipate -> CO2 + NADH + Glutaryl-CoA in the cytosol. 2-oxoadipate dehydrogenase complex (EC 1.2.4.2), encoded by NZ_CP004387_1_1783760_1786591 or NZ_CP004387_1_1786635_1787879 or NZ_CP004387_1_1787956_1789392.
- H2O + 5-10-Methenyltetrahydrofolate <-> H+ + 5-Formyltetrahydrofolate in the cytosol. S-Aminomethyldihydrolipoylprotein:(6S)-tetrahydrofolate aminomethyltransferase (ammonia-forming) (EC 2.1.2.10), encoded by NZ_CP004387_1_217012_218079.
- NAD + 2-Oxoglutarate + CoA -> CO2 + NADH + Succinyl-CoA in the cytosol. 2-Oxoglutarate dehydrogenase complex (EC 1.2.4.2), encoded by NZ_CP004387_1_1783760_1786591 or NZ_CP004387_1_1786635_1787879 or NZ_CP004387_1_1787956_1789392.
- NAD + Dihydrolipoamide-E <-> H+ + NADH + Enzyme N6-(lipoyl)lysine in the cytosol. enzyme N6-(dihydrolipoyl)lysine:NAD+ oxidoreductase (EC 1.8.1.4, 1.6.4.3), encoded by NZ_CP004387_1_1787956_1789392.
- H+ + Glycine + Lipoylprotein <-> CO2 + S-Aminomethyldihydrolipoylprotein in the cytosol. glycine:lipoylprotein oxidoreductase (decarboxylating and acceptor-aminomethylating) (EC 1.4.4.2), encoded by NZ_CP004387_1_218609_219913 and NZ_CP004387_1_219988_221430.
- Tetrahydrofolate + S-Aminomethyldihydrolipoylprotein -> NH3 + 5-10-Methylenetetrahydrofolate + Dihydrolipolprotein in the cytosol. S-aminomethyldihydrolipoylprotein:(6S)-tetrahydrofolate aminomethyltransferase (ammonia-forming) (EC 2.1.2.10), encoded by NZ_CP004387_1_217012_218079.
- NAD + Dihydrolipolprotein <-> H+ + NADH + Lipoylprotein in the cytosol. dihydrolipoylprotein:NAD+ oxidoreductase (EC 1.8.1.4, 1.6.4.3), encoded by NZ_CP004387_1_1787956_1789392.